A KEGG organism pathway
Organism: Campylobacter jejuni subsp. jejuni 81116 (Prokaryotes > Bacteria > Campylobacterota > Campylobacter)
Projected from a reference pathway through KEGG orthologs, so not all of it need apply to this organism.

Reaction sequence 1
(1) D-Fructose 6-phosphate + D-Glyceraldehyde 3-phosphate <=> D-Erythrose 4-phosphate + D-Xylulose 5-phosphate (R01067, EC 2.2.1.1). Catalysed by transketolase: tkt (C8J_1547).
(2) D-Erythrose 4-phosphate + D-Fructose 6-phosphate <=> Sedoheptulose 7-phosphate + D-Glyceraldehyde 3-phosphate. Sedoheptulose 7-phosphate + D-Glyceraldehyde 3-phosphate <=> D-Erythrose 4-phosphate + D-Fructose 6-phosphate (R08575, EC 2.2.1.2). Catalysed by transaldolase: tal (C8J_0257).
(3) Sedoheptulose 7-phosphate + D-Glyceraldehyde 3-phosphate <=> D-Ribose 5-phosphate + D-Xylulose 5-phosphate (R01641, EC 2.2.1.1). Catalysed by transketolase: tkt.
(4) D-Xylulose 5-phosphate <=> D-Ribulose 5-phosphate. D-Ribulose 5-phosphate <=> D-Xylulose 5-phosphate (R01529, EC 5.1.3.1). Catalysed by ribulose-phosphate 3-epimerase: rpe (C8J_0424).
(5) D-Ribulose 5-phosphate <=> D-Ribose 5-phosphate. D-Ribose 5-phosphate <=> D-Ribulose 5-phosphate (R01056, EC 5.3.1.6). Catalysed by ribose 5-phosphate isomerase B: rpiB (C8J_0862).

Reaction sequence 2 (genes listed for only part of it)
(1) beta-D-Glucose 6-phosphate => D-Glucono-1,5-lactone 6-phosphate. Reaction R02736 or R10907. No gene is listed for this step.
(2) D-Glucono-1,5-lactone 6-phosphate => 6-Phospho-D-gluconate. Reaction R02035. No gene is listed for this step.
(3) 6-Phospho-D-gluconate => D-Ribulose 5-phosphate. Reaction R01528 or R10221. No gene is listed for this step.
(4) D-Ribulose 5-phosphate <=> D-Xylulose 5-phosphate. Reaction R01529 (rpe), as in step 4 of reaction sequence 1.
(5) From the product of step 3: D-Ribulose 5-phosphate <=> D-Ribose 5-phosphate. Reaction R01056 (rpiB), as in step 5 of reaction sequence 1.
(6) D-Ribose 5-phosphate + D-Xylulose 5-phosphate <=> Sedoheptulose 7-phosphate + D-Glyceraldehyde 3-phosphate. Reaction R01641 (tkt), as in step 3 of reaction sequence 1.
(7) Sedoheptulose 7-phosphate + D-Glyceraldehyde 3-phosphate <=> D-Erythrose 4-phosphate + D-Fructose 6-phosphate. Reaction R08575 (tal), as in step 2 of reaction sequence 1.
(8) D-Erythrose 4-phosphate + D-Xylulose 5-phosphate <=> D-Fructose 6-phosphate + D-Glyceraldehyde 3-phosphate. Reaction R01067 (tkt), as in step 1 of reaction sequence 1.
(9) D-Fructose 6-phosphate <=> alpha-D-Glucose 6-phosphate. alpha-D-Glucose 6-phosphate <=> D-Fructose 6-phosphate (R13199, EC 5.3.1.9). Catalysed by glucose-6-phosphate isomerase: pgi (C8J_1434).
(10) alpha-D-Glucose 6-phosphate <=> beta-D-Glucose 6-phosphate (R02739, EC 5.3.1.9). Catalysed by glucose-6-phosphate isomerase: pgi.

Further reactions
- D-Fructose 1,6-bisphosphate <=> D-Glyceraldehyde 3-phosphate. D-Fructose 1,6-bisphosphate <=> Glycerone phosphate + D-Glyceraldehyde 3-phosphate (R01068, EC 4.1.2.13). Catalysed by fructose-bisphosphate aldolase, class II: fba (C8J_0559).
- D-Ribose 5-phosphate <=> 5-Phospho-alpha-D-ribose 1-diphosphate. ATP + D-Ribose 5-phosphate <=> AMP + 5-Phospho-alpha-D-ribose 1-diphosphate (R01049, EC 2.7.6.1). Catalysed by ribose-phosphate pyrophosphokinase: prsA (C8J_0855).
- D-Fructose 1,6-bisphosphate => D-Fructose 6-phosphate. D-Fructose 1,6-bisphosphate + H2O <=> D-Fructose 6-phosphate + Orthophosphate (R00762, EC 3.1.3.11). Catalysed by fructose-1,6-bisphosphatase I: fbp (C8J_0787).
- alpha-D-Glucose 6-phosphate <=> beta-D-Fructose 6-phosphate (R02740, EC 5.3.1.9). Catalysed by glucose-6-phosphate isomerase: pgi.
- D-Gluconic acid => 2-Keto-D-gluconic acid. D-Gluconic acid + FAD <=> 2-Keto-D-gluconic acid + FADH2 (R01741, EC 1.1.99.3). Catalysed by gluconate 2-dehydrogenase alpha chain: C8J_0390, C8J_0140; gluconate 2-dehydrogenase gamma chain: C8J_0389, C8J_0142.
- alpha-D-Ribose 1-phosphate <=> D-Ribose 5-phosphate (R01057, EC 5.4.2.2). Catalysed by phosphomannomutase / phosphoglucomutase: algC (C8J_1321).

Name of this pathway: Pentose phosphate pathway - Campylobacter jejuni subsp. jejuni 81116
KEGG pathway cju00030
Class: Metabolism > Carbohydrate metabolism

Modules complete in this genome
- PRPP biosynthesis, ribose-5P => PRPP (M00005)
- Pentose phosphate pathway, non-oxidative phase, fructose-6P => ribose-5P (M00007)
